Membrane bioenergetics in an organism or community that the file does not name
Subsystem of SRR9220178.asm1 (Gibbons-Lab/2021_microbiome_course_data), a genome-scale metabolic model of an organism or community that the file does not name. It holds 4 reactions and 4 genes.
The model file names no subsystems; reactions are grouped by the subsystem or pathway that their identifiers have in BiGG, VMH, KEGG or MetaCyc, so a group may be only a fragment of its pathway.

1. FMN reductase  NADPH dependent (FMNRy)
   FMN C17H19N4O9P + H+ + NADPH -> Flavin mononucleotide reduced C17H21N4O9P + NADP+  (cytosol)
   MetaNetX MNXR99608

2. Menaquinol oxidase  71 protons (CYTB_B2)
   2 H+ [cytosol] + Menaquinol 7 [cytosol] + 0.5 O2 [cytosol] -> H2O [cytosol] + 2 H+ [extracellular space] + Menaquinone 7 [cytosol]
   Genes: k141_13_120 and k141_48_21
   MetaNetX MNXR97037

3. NADH dehydrogenase  Menaquinone 7  no proton (NADH4)
   H+ + Menaquinone 7 + NADH -> Menaquinol 7 + NAD+  (cytosol)
   Genes: k141_9_124
   Rhea 35559, 35560; MetaNetX MNXR101871

4. Nitrate reductase (NTR3B)
   2 H+ [cytosol] + Menaquinol 7 [cytosol] + Nitrate [cytosol] -> H2O [cytosol] + 2 H+ [extracellular space] + Menaquinone 7 [cytosol] + Nitrite [cytosol]
   Genes: k141_25_147
   MetaNetX MNXR102059